Lysine biosynthesis in an organism or community that the file does not name
Subsystem of iCTH754 (maranasgroup/iCTH669), a genome-scale metabolic model of an organism or community that the file does not name. It holds 4 reactions and 4 genes.
The model file names no subsystems; reactions are grouped by the subsystem or pathway that their identifiers have in BiGG, VMH, KEGG or MetaCyc, so a group may be only a fragment of its pathway.

- L-2-Amino-6-oxopimelate + H plus c + NADPH_c + NH3_c => meso 2 6 Diaminopimelate c + H2O_c + NADP_c in the cytosol. meso-2,6-diaminoheptanedioate:NADP+ oxidoreductase (deaminating) (EC 1.4.1.16), encoded by CLO1313_RS06575_CDS_1 [CLO1313_RS06575].
- Acetyl CoA c + H2O_c + tetrahydrodipicolinate_c => CoA_c + L 2 Acetamido 6 oxopimelate c in the cytosol. L-2,3,4,5-tetrahydrodipicolinate N2-acetyltransferase (EC 2.3.1.89), no gene assigned.
- L Glutamate c + L 2 Acetamido 6 oxopimelate c => 2 Oxoglutarate c + N acetyl LL 2 6 diaminopimelate c in the cytosol. E N-acetyl-L,L-diaminopimelate aminotransferase (EC 2.6.1.-), encoded by CLO1313_RS09395_CDS_1 [CLO1313_RS09395].
- Dihydrodipicolinate_c + H plus c + NADH_c <=> NAD_c + tetrahydrodipicolinate_c in the cytosol. Dihydrodipicolinate reductase (NADH) (EC 1.17.1.8), encoded by CLO1313_RS06365_CDS_1 [CLO1313_RS06365] or CLO1313_RS05540_CDS_1 [CLO1313_RS05540].

Genes: CLO1313_RS06575_CDS_1, CLO1313_RS06365_CDS_1, CLO1313_RS05540_CDS_1, CLO1313_RS09395_CDS_1